# Butanoate metabolism - Rhodopseudomonas palustris BisA53
KEGG pathway rpe00650
Organism: Rhodopseudomonas palustris BisA53 (Prokaryotes > Bacteria > Alphaproteobacteria > Rhodopseudomonas)
Derived from the reference map by orthology, which does not show that the pathway is active here.
Class: Metabolism > Carbohydrate metabolism

## Reactions
* Acetyl-CoA <=> Acetoacetyl-CoA. 2 Acetyl-CoA <=> CoA + Acetoacetyl-CoA (R00238, EC 2.3.1.9). Catalysed by acetyl-CoA C-acetyltransferase: RPE_0168, RPE_0673, RPE_1701, RPE_2372, RPE_4198.
* Succinate <=> Fumarate. Quinone + Succinate <=> Hydroquinone + Fumarate (R02164, EC 1.3.5.1). Catalysed by succinate dehydrogenase flavoprotein subunit: RPE_0512; succinate dehydrogenase iron-sulfur subunit: RPE_0514; succinate dehydrogenase cytochrome b subunit: RPE_0510.
* Butanal => Butanoyl-CoA. Butanal + CoA + NAD+ <=> Butanoyl-CoA + NADH + H+ (R01172, EC 1.2.1.10). Catalysed by acetaldehyde dehydrogenase / alcohol dehydrogenase: RPE_3692.
* Crotonoyl-CoA <=> (S)-3-Hydroxybutanoyl-CoA. (S)-3-Hydroxybutanoyl-CoA <=> Crotonoyl-CoA + H2O (R03026, EC 4.2.1.17). Catalysed by enoyl-CoA hydratase: RPE_1836; 3-hydroxyacyl-CoA dehydrogenase / enoyl-CoA hydratase / 3-hydroxybutyryl-CoA epimerase: RPE_0674.
* (S)-3-Hydroxybutanoyl-CoA <=> Acetoacetyl-CoA. (S)-3-Hydroxybutanoyl-CoA + NAD+ <=> Acetoacetyl-CoA + NADH + H+ (R01975, EC 1.1.1.35). Catalysed by 3-hydroxyacyl-CoA dehydrogenase / enoyl-CoA hydratase / 3-hydroxybutyryl-CoA epimerase: RPE_0674; 3-hydroxyacyl-CoA dehydrogenase: RPE_3780.
* (S)-3-Hydroxybutanoyl-CoA <=> Acetoacetyl-CoA. (S)-3-Hydroxybutanoyl-CoA + NADP+ <=> Acetoacetyl-CoA + NADPH + H+ (R01976, EC 1.1.1.157). Catalysed by 3-hydroxybutyryl-CoA dehydrogenase: RPE_4847.
* (S)-3-Hydroxybutanoyl-CoA <=> (R)-3-Hydroxybutanoyl-CoA (R03276, EC 5.1.2.3). Catalysed by 3-hydroxyacyl-CoA dehydrogenase / enoyl-CoA hydratase / 3-hydroxybutyryl-CoA epimerase: RPE_0674.
* (R)-3-Hydroxybutanoyl-CoA <=> Acetoacetyl-CoA. (R)-3-Hydroxybutanoyl-CoA + NADP+ <=> Acetoacetyl-CoA + NADPH + H+ (R01977, EC 1.1.1.36). Catalysed by acetoacetyl-CoA reductase: RPE_0167.
* (R)-3-Hydroxybutanoyl-CoA <=> Crotonoyl-CoA. (R)-3-Hydroxybutanoyl-CoA <=> Crotonoyl-CoA + H2O (R03027, EC 4.2.1.55). Catalysed by 3-hydroxybutyryl-CoA dehydratase: RPE_4118.
* (R)-3-Hydroxybutanoyl-CoA <=> Poly-beta-hydroxybutyrate. n (R)-3-Hydroxybutanoyl-CoA <=> Poly-beta-hydroxybutyrate + n CoA (R04254, EC 2.3.1.304). Catalysed by poly[(R)-3-hydroxyalkanoate] polymerase subunit PhaC: RPE_1731, RPE_2940.
* Poly-beta-hydroxybutyrate <=> (R)-3-((R)-3-Hydroxybutanoyloxy)butanoate. Poly-beta-hydroxybutyrate + H2O <=> Poly[(R)-3-hydroxybutanoate]x + (R)-3-((R)-3-Hydroxybutanoyloxy)butanoate (R05118, EC 3.1.1.75). Catalysed by poly(3-hydroxybutyrate) depolymerase: RPE_0226.
